One subsystem of bg11-EX_photon_e:127.48-EX_fe2_e:6.61eminus05-EX_fe3_e:6.02eminus05-deletion_IsiA_24h_30Context_Model (extrevaro/e-merlin), a genome-scale metabolic model of an organism or community that the file does not name: 19 reactions and 19 genes.
The model file names no subsystems; reactions are grouped by the subsystem or pathway that their identifiers have in BiGG, VMH, KEGG or MetaCyc, so a group may be only a fragment of its pathway.

1. Aspartate carbamoyltransferase, EC 2.1.3.2
   L-Aspartate + Carbamoyl phosphate => H+ + Phosphate + N-Carbamoyl-L-aspartate  (cytosol)
   Genes: SGL_RS10555

2. Dihydroorotase, EC 3.5.2.3
   H2O + (S)-Dihydroorotate <=> H+ + N-Carbamoyl-L-aspartate  (cytosol)
   Genes: SGL_RS03805 or SGL_RS12080

3. Adenylosuccinate synthase, EC 6.3.4.4
   L-Aspartate + IMP C10H11N4O8P + GTP C10H12N5O14P3 => 2 H+ + N6-(1,2-Dicarboxyethyl)-AMP + GDP C10H12N5O11P2 + Phosphate  (cytosol)
   Genes: SGL_RS05700

4. Adenylsuccinate lyase, EC 4.3.2.2
   N6-(1,2-Dicarboxyethyl)-AMP <=> Fumarate + AMP C10H12N5O7P  (cytosol)
   Genes: SGL_RS11780

5. Adenylosuccinate lyase, EC 4.3.2.2
   (S)-2-[5-Amino-1-(5-phospho-D-ribosyl)imidazole-4-carboxamido]succinate <=> 5-Amino-1-(5-Phospho-D-ribosyl)imidazole-4-carboxamide + Fumarate  (cytosol)
   Genes: SGL_RS11780

6. Phosphoribosylaminoimidazolecarboxamide formyltransferase, EC 2.1.2.3
   5-Amino-1-(5-Phospho-D-ribosyl)imidazole-4-carboxamide + 10-Formyltetrahydrofolate <=> 5-Formamido-1-(5-phospho-D-ribosyl)imidazole-4-carboxamide + 5,6,7,8-Tetrahydrofolate  (cytosol)
   Genes: SGL_RS18300

7. IMP cyclohydrolase, EC 2.1.2.3, 3.5.4.10
   H2O + IMP C10H11N4O8P <=> 5-Formamido-1-(5-phospho-D-ribosyl)imidazole-4-carboxamide  (cytosol)
   Genes: SGL_RS18300

8. Phosphoribosylglycinamide formyltransferase, EC 2.1.2.2
   10-Formyltetrahydrofolate + N1-(5-Phospho-D-ribosyl)glycinamide <=> H+ + 5,6,7,8-Tetrahydrofolate + N2-Formyl-N1-(5-phospho-D-ribosyl)glycinamide  (cytosol)
   Genes: SGL_RS14055

9. Phosphoribosylformylglycinamidine synthase, EC 6.3.5.3
   H2O + ATP C10H12N5O13P3 + L-Glutamine + N2-Formyl-N1-(5-phospho-D-ribosyl)glycinamide => ADP C10H12N5O10P2 + H+ + Phosphate + L-Glutamate + 2-(Formamido)-N1-(5-phospho-D-ribosyl)acetamidine  (cytosol)
   Genes: SGL_RS02220 and SGL_RS15525 and SGL_RS15530

10. Phosphoribosylaminoimidazole synthase, EC 6.3.3.1
   ATP C10H12N5O13P3 + 2-(Formamido)-N1-(5-phospho-D-ribosyl)acetamidine => ADP C10H12N5O10P2 + 2 H+ + Phosphate + 5-amino-1-(5-phospho-D-ribosyl)imidazole  (cytosol)
   Genes: SGL_RS15145

11. IMP dehydrogenase, EC 1.1.1.205
   H2O + IMP C10H11N4O8P + NAD+ => H+ + NADH + Xanthosine 5'-phosphate  (cytosol)
   Genes: SGL_RS08785

12. GMP synthase, EC 6.3.5.2
   ATP C10H12N5O13P3 + Ammonium + Xanthosine 5'-phosphate => GMP C10H12N5O8P + 2 H+ + Diphosphate + AMP C10H12N5O7P  (cytosol)
   Genes: SGL_RS13520

13. GMP synthase, EC 6.3.5.2
   H2O + ATP C10H12N5O13P3 + L-Glutamine + Xanthosine 5'-phosphate => GMP C10H12N5O8P + 2 H+ + Diphosphate + L-Glutamate + AMP C10H12N5O7P  (cytosol)
   Genes: SGL_RS13520

14. Dihydoorotic acid dehydrogenase  irreversible, EC 1.3.99.11
   O2 + (S)-Dihydroorotate <=> Orotate C5H3N2O4 + Hydrogen peroxide  (cytosol)
   Genes: SGL_RS17005

15. Orotate phosphoribosyltransferase, EC 2.4.2.10
   Diphosphate + Orotidine 5'-phosphate <=> 5-Phospho-alpha-D-ribose 1-diphosphate + Orotate C5H3N2O4  (cytosol)
   Genes: SGL_RS12840

16. Glutamine phosphoribosyldiphosphate amidotransferase, EC 2.4.2.14
   H2O + 5-Phospho-alpha-D-ribose 1-diphosphate + L-Glutamine => Diphosphate + L-Glutamate + 5-Phospho-beta-D-ribosylamine  (cytosol)
   Genes: SGL_RS13120

17. Phosphoribosylglycinamide synthase, EC 6.3.4.13
   ATP C10H12N5O13P3 + Glycine + 5-Phospho-beta-D-ribosylamine => ADP C10H12N5O10P2 + H+ + Phosphate + N1-(5-Phospho-D-ribosyl)glycinamide  (cytosol)
   Genes: SGL_RS10950

18. Orotidine-5'-phosphate decarboxylase, EC 4.1.1.23
   H+ + Orotidine 5'-phosphate => CO2 + UMP C9H11N2O9P  (cytosol)
   Genes: SGL_RS08270

19. Phosphoribosylaminoimidazolesuccinocarboxamide synthase, EC 6.3.2.6
   ATP C10H12N5O13P3 + L-Aspartate + 5-amino-1-(5-phospho-D-ribosyl)imidazole-4-carboxylate <=> ADP C10H12N5O10P2 + H+ + (S)-2-[5-Amino-1-(5-phospho-D-ribosyl)imidazole-4-carboxamido]succinate + Phosphate  (cytosol)
   Genes: SGL_RS06690

Subsystem: Purine and Pyrimidine Biosynthesis